One subsystem of Weissella_confusa_MAG_01_testmultiplegenomes (TheMEMOLab/SalmonMicrobialGenomeAtlas_SMGA), a genome-scale metabolic model of Weissella confusa: 8 reactions and 6 genes.
The model file names no subsystems; reactions are grouped by the subsystem or pathway that their identifiers have in BiGG, VMH, KEGG or MetaCyc, so a group may be only a fragment of its pathway.

1. ATP L methionine S adenosyltransferase, EC 2.5.1.6
   ATP + H2O + L-Methionine -> H+ + Phosphate + Diphosphate + S-Adenosyl-L-methionine  (cytosol)
   Genes: Weissella_confusa_MAG_01__testmultiplegenomes.RAST.CDS.1192

2. S Adenosyl L homocysteine homocysteinylribohydrolase, EC 3.2.2.9
   H2O + S-Adenosyl-L-homocysteine <-> Adenine + S-Ribosyl-L-homocysteine  (cytosol)
   Genes: Weissella_confusa_MAG_01__testmultiplegenomes.RAST.CDS.579

3. Methylthioadenosine methylthioribohydrolase, EC 3.2.2.16, 3.2.2.9
   H2O + 5-Methylthioadenosine <-> Adenine + 5-Methylthio-D-ribose  (cytosol)
   Genes: Weissella_confusa_MAG_01__testmultiplegenomes.RAST.CDS.579 and Weissella_confusa_MAG_01__testmultiplegenomes.RAST.CDS.579

4. O acetyl L homoserine hydrogen sulfide S 3 amino 3 carboxypropyltransferase, EC 2.5.1.49, 4.2.99.10
   Hydrogen sulfide + O Acetyl L homoserine -> Acetate + L-Homocysteine  (cytosol)
   Genes: Weissella_confusa_MAG_01__testmultiplegenomes.RAST.CDS.1281

5. O4 succinyl L homoserine hydrogen sulfide S 3 amino 3 carboxypropyltransferase, EC 2.5.1.-, 2.5.1.48
   Hydrogen sulfide + O-Succinyl-L-homoserine -> L-Homocysteine + Succinate  (cytosol)
   Genes: Weissella_confusa_MAG_01__testmultiplegenomes.RAST.CDS.1281

6. O Succinyl L homoserine succinate lyase adding cysteine, EC 2.5.1.48, 4.2.99.9
   L-Cysteine + O-Succinyl-L-homoserine <-> H+ + L-Cystathionine + Succinate  (cytosol)
   Genes: Weissella_confusa_MAG_01__testmultiplegenomes.RAST.CDS.1281

7. L methionine oxidized thioredoxin S oxidoreductase, EC 1.8.4.13, 1.8.4.14
   H2O + L-Methionine + Oxidized thioredoxin <-> Reduced thioredoxin + L-Methionine Sulfoxide  (cytosol)
   Genes: (Weissella_confusa_MAG_01__testmultiplegenomes.RAST.CDS.1006 or Weissella_confusa_MAG_01__testmultiplegenomes.RAST.CDS.398) or Weissella_confusa_MAG_01__testmultiplegenomes.RAST.CDS.177

8. O acetyl L homoserine acetate lyase L homocysteine forming
   O Acetyl L homoserine + Reduced thioredoxin + Thiosulfate -> H+ + Acetate + L-Homocysteine + Oxidized thioredoxin + Sulfite  (cytosol)
   Genes: Weissella_confusa_MAG_01__testmultiplegenomes.RAST.CDS.1281

Genes: Weissella_confusa_MAG_01__testmultiplegenomes.RAST.CDS.1192, Weissella_confusa_MAG_01__testmultiplegenomes.RAST.CDS.579, Weissella_confusa_MAG_01__testmultiplegenomes.RAST.CDS.1281, Weissella_confusa_MAG_01__testmultiplegenomes.RAST.CDS.1006, Weissella_confusa_MAG_01__testmultiplegenomes.RAST.CDS.398, Weissella_confusa_MAG_01__testmultiplegenomes.RAST.CDS.177

Subsystem: Cysteine and methionine metabolism